One subsystem of AGORA2 Escherichia coli KTE26, a genome-scale metabolic model of Escherichia coli KTE26, version 2.01: 86 reactions and 73 genes.

1. 2,3-Cyclic UMP 3-nucleotidohydrolase, EC 3.1.4.16
   2,3-cyclic UMP(1-) + H2O => 3-UMP(2-) + H+  (cytosol)
   Genes: WEK_RS00465

2. 2,3-Cyclic CMP 3-nucleotidohydrolase, EC 3.1.4.16
   2,3-Cyclic CMP + H2O => 3-cmp + H+  (cytosol)
   Genes: WEK_RS00465

3. 2,3-Cyclic AMP 3-nucleotidohydrolase, EC 3.1.4.16
   2,3-Cyclic AMP + H2O => 3-AMP(2-) + H+  (cytosol)
   Genes: WEK_RS00465

4. 2,3-Cyclic GMP 3-nucleotidohydrolase, EC 3.1.4.16
   2,3-Cyclic GMP + H2O => 3-GMP + H+  (cytosol)
   Genes: WEK_RS00465

5. Adenylate Kinase, EC 2.7.4.3
   AMP + ATP <=> 2 ADP  (cytosol)
   Genes: 1169345.3.801_17.peg

6. Adentylate Kinase (GTP), EC 2.7.4.10, 2.7.4.4
   AMP + GTP <=> ADP + GDP  (cytosol)
   Genes: 1169345.3.801_17.peg

7. Adenylate Cyclase, EC 4.6.1.1
   ATP => 3,5-cyclic AMP(1-) + Diphosphate  (cytosol)
   Genes: (WP_000281696.1 or WEK_RS02440 or WEK_RS06255) or (WEK_RS06255 or WP_000281696.1 or WEK_RS02440)

8. 3, 5-Cyclic-Nucleotide Phosphodiesterase, EC 3.1.4.17, 3.1.4.53
   3,5-cyclic AMP(1-) + H2O => AMP + H+  (cytosol)
   Genes: WEK_RS06350

9. ADPribose Diphosphatase, EC 3.6.1.13
   ADPribose + H2O => AMP + 2 H+ + alpha-D-Ribose 5-phosphate  (cytosol)
   Genes: WEK_RS06340 or WP_000917117.1

10. AMP nucleosidase, EC 3.2.2.4
   AMP + H2O => Adenine + alpha-D-Ribose 5-phosphate  (cytosol)
   Genes: WP_001060231.1 or WEK_RS12220

11. adenine deaminase, EC 3.5.4.2
   Adenine + H2O + H+ => Hypoxanthine + Ammonium  (cytosol)
   Genes: WP_001065715.1 or WEK_RS03105

12. hypoxanthine dehydrogenase, EC 1.17.1.4
   H2O + Hypoxanthine + NAD+ => H+ + NADH + Xanthine  (cytosol)
   Genes: WEK_RS21275 or WEK_RS07720 or WEK_RS07715 or WEK_RS07710

13. Purine-Nucleoside Phosphorylase (Xanthosine), EC 2.4.2.-, 2.4.2.1
   phosphate + xanthosine <=> alpha-D-Ribose 1-phosphate + Xanthine  (cytosol)
   Genes: WEK_RS22955 or WP_000224877.1

14. Purine-Nucleoside Phosphorylase (Adenosine), EC 2.4.2.1
   Adenosine + phosphate <=> Adenine + alpha-D-Ribose 1-phosphate  (cytosol)
   Genes: WEK_RS22955 or WP_000224877.1

15. Ap4A hydrolase, EC 3.6.1.41
   P(1),P(4)-bis(5-adenosyl) tetraphosphate(4-) + H2O => 2 ADP + 2 H+  (cytosol)
   Genes: WEK_RS22605

16. 3, 5-Bisphosphate Nucleotidase, EC 3.1.3.7, 3.1.3.97
   H2O + adenosine 3,5-bismonophosphate(4-) => AMP + phosphate  (cytosol)
   Genes: WEK_RS00460

17. 3,5-Cyclic-nucleotide 5-nucleotidohydrolase
   3,5-Cyclic nucleotide + H2O <=> Nucleoside 5-phosphate  (cytosol)
   Genes: WEK_RS06350

18. ATPcytidine 5-Phosphotransferase, EC 2.7.1.213, 2.7.1.48
   ATP + Cytidine => ADP + CMP + H+  (cytosol)
   Genes: WEK_RS11590 or WP_001295424.1 or (WEK_RS08090 or WP_000808352.1)

19. cytidine kinase (GTP), EC 2.7.1.213, 2.7.1.48
   Cytidine + GTP => CMP + GDP + H+  (cytosol)
   Genes: WEK_RS11590 or WP_001295424.1 or (WP_000808352.1 or WEK_RS08090)

20. Cytidylate Kinase (CMP), EC 2.7.4.14, 2.7.4.25
   ATP + CMP <=> ADP + CDP  (cytosol)
   Genes: WEK_RS17765 or WP_000125016.1

21. adenylate kinase (CTP)
   AMP + CTP <=> ADP + CDP  (cytosol)
   Genes: 1169345.3.801_17.peg

22. Nucleoside-Diphosphate Kinase (ATP:CDP), EC 2.7.4.6
   ATP + CDP <=> ADP + CTP  (cytosol)
   Genes: WEK_RS09465 or WP_000963837.1

23. dCTP deaminase, EC 3.5.4.13
   CTP + H2O + H+ => Ammonium + UTP  (cytosol)
   Genes: WP_001234777.1 or WEK_RS11595

24. CTP Synthase (NH3), EC 6.3.4.2
   ATP + Ammonium + UTP => ADP + CTP + 2 H+ + phosphate  (cytosol)
   Genes: WEK_RS08195 or (WEK_RS05685 or WP_000207680.1)

25. ribonucleoside-triphosphate reductase (CTP), EC 1.17.4.2
   CTP + Reduced thioredoxin => dCTP + H2O + Oxidized thioredoxin  (cytosol)
   Genes: WEK_RS00365

26. adenylate kinase (dCTP)
   AMP + dCTP <=> ADP + dCDP  (cytosol)
   Genes: 1169345.3.801_17.peg

27. Cytidylate Kinase (dCMP), EC 2.7.4.13, 2.7.4.14, 2.7.4.25
   ATP + dCMP <=> ADP + dCDP  (cytosol)
   Genes: WP_000125016.1 or WEK_RS17765

28. Nucleoside-Diphosphate Kinase (ATP:dCDP), EC 2.7.4.6
   ATP + dCDP <=> ADP + dCTP  (cytosol)
   Genes: WEK_RS09465 or WP_000963837.1

29. dCTP deaminase, EC 3.5.4.13
   dCTP + H2O + H+ => dUTP + Ammonium  (cytosol)
   Genes: WEK_RS11595 or WP_001234777.1

30. adenylate kinase (dUTP)
   AMP + dUTP <=> ADP + dUDP  (cytosol)
   Genes: 1169345.3.801_17.peg

31. Nucleoside-Diphosphate Kinase (ATP:dUDP), EC 2.7.4.6
   ATP + dUDP <=> ADP + dUTP  (cytosol)
   Genes: WEK_RS09465 or WP_000963837.1

32. ATP:dUMP Phosphotransferase, EC 3.2.1.18
   ATP + dUMP <=> ADP + dUDP  (cytosol)
   Genes: WP_001295237.1 or WEK_RS03250 or WEK_RS01075

33. UTPcytidine 5-phosphotransferase, EC 2.7.1.48
   Cytidine + UTP => CMP + H+ + UDP  (cytosol)
   Genes: WEK_RS11590 or WP_001295424.1 or (WP_000808352.1 or WEK_RS08090)

34. Nucleoside-Diphosphate Kinase (ATP:UDP), EC 2.7.4.6
   ATP + UDP <=> ADP + UTP  (cytosol)
   Genes: 1169345.3.3074_16.peg

35. ribonucleoside-triphosphate reductase (UTP), EC 1.17.4.2
   Reduced thioredoxin + UTP => dUTP + H2O + Oxidized thioredoxin  (cytosol)
   Genes: WEK_RS00365

36. Uridine triphosphate:AMP phosphotransferase, EC 2.7.4.10
   AMP + UTP <=> ADP + UDP  (cytosol)
   Genes: 1169345.3.801_17.peg

37. Ribonucleoside-Diphosphate Reductase (CDP), EC 1.17.4.1
   CDP + Reduced thioredoxin => dCDP + H2O + Oxidized thioredoxin  (cytosol)
   Genes: WEK_RS10770 or (WEK_RS08715 and WEK_RS08725 and WEK_RS08720) or WEK_RS10775

38. Deoxyguanylate Kinase (dGMP:ATP), EC 2.7.4.12, 2.7.4.13, 2.7.4.8
   ATP + dGMP <=> ADP + dGDP  (cytosol)
   Genes: (WP_001295237.1 or WEK_RS03250 or WEK_RS01075) or (WP_001295237.1 or WEK_RS03250 or WEK_RS01075)

39. adenylate kinase (dGTP)
   AMP + dGTP <=> ADP + dGDP  (cytosol)
   Genes: 1169345.3.801_17.peg

40. Nucleoside-Diphosphate Kinase (ATP:dGDP), EC 2.7.4.6
   ATP + dGDP <=> ADP + dGTP  (cytosol)
   Genes: WEK_RS09465 or WP_000963837.1

41. Nucleoside triphosphate tripolyhydrolase, EC 3.1.5.1
   dGTP + H2O => Deoxyguanosine + triphosphate(5-)  (cytosol)
   Genes: WP_000057068.1

42. adenylate kinase (Inorganic triphosphate), EC 2.7.4.3
   AMP + triphosphate(5-) <=> ADP + Diphosphate  (cytosol)
   Genes: WEK_RS20350 or WP_001220233.1

43. Deoxyuridine Kinase (ATP:Deoxyuridine), EC 2.7.1.145, 2.7.1.21
   ATP + Deoxyuridine => ADP + dUMP + H+  (cytosol)
   Genes: (WEK_RS15720 or WP_000068076.1) or WP_001173673.1

44. Thymidylate Synthase, EC 2.1.1.45
   dUMP + 5,10-Methylenetetrahydrofolate => 7,8-Dihydrofolate + dTMP  (cytosol)
   Genes: 1169345.3.3395_20.peg

45. DTMP Kinase, EC 2.7.4.12, 2.7.4.13, 2.7.4.9
   ATP + dTMP => ADP + dTDP  (cytosol)
   Genes: WEK_RS16930 or WP_001257002.1

46. adenylate kinase (dTTP)
   AMP + dTTP <=> ADP + dTDP  (cytosol)
   Genes: 1169345.3.801_17.peg

47. Nucleoside-Diphosphate Kinase (ATP:dTDP), EC 2.7.4.6
   ATP + dTDP <=> ADP + dTTP  (cytosol)
   Genes: WEK_RS09465 or WP_000963837.1

48. Deoxyuridine Phosphorylase, EC 2.4.2.1, 2.4.2.2, 2.4.2.3, 2.4.2.4
   Deoxyuridine + phosphate <=> 2-Deoxy-D-ribose 1-phosphate + uracil  (cytosol)
   Genes: WEK_RS22955 or WP_000224877.1

49. guanosine-5-triphosphate,3-diphosphate diphosphatase, EC 3.6.1.40
   Guanosine 3-diphosphate 5-triphosphate + H2O => H+ + phosphate + Guanosine 3,5-bis(diphosphate)  (cytosol)
   Genes: WEK_RS02580 or WP_001309088.1

50. guanosine-3,5-bis(diphosphate) 3-diphosphatase, EC 3.1.7.2
   H2O + Guanosine 3,5-bis(diphosphate) => GDP + Diphosphate  (cytosol)
   Genes: WEK_RS03240 or WEK_RS08185

51. Inosine hydrolase, EC 3.2.2.8
   H2O + Inosine => Hypoxanthine + D-ribose  (cytosol)
   Genes: WEK_RS22700 or WEK_RS11130

52. Nucleoside-Diphosphate Kinase (ATP:GDP), EC 2.7.4.6
   ATP + GDP <=> ADP + GTP  (cytosol)
   Genes: WEK_RS09465 or WP_000963837.1

53. Nucleoside-Diphosphate Kinase (ATP:DIDP), EC 2.7.4.6
   ATP + dIDP <=> ADP + dITP(4-)  (cytosol)
   Genes: WP_000963837.1

54. ATP:nucleoside-phosphate phosphotransferase
   ATP + Nucleoside phosphate <=> ADP + Nucleoside diphosphate  (cytosol)
   Genes: WEK_RS03250 or WP_001295237.1 or WEK_RS01075

55. 5-Nucleotidase (dAMP), EC 3.1.3.5, 3.1.3.89
   dAMP(2-) + H2O => 2-deoxyadenosine + phosphate  (cytosol)
   Genes: WEK_RS01780 or WEK_RS20320

56. Deoxyadenosine Deaminase, EC 3.5.4.4
   2-deoxyadenosine + H2O + H+ => Deoxyinosine + Ammonium  (cytosol)
   Genes: WP_000567490.1 or WEK_RS13970

57. 5-Nucleotidase (AMP), EC 3.1.3.5
   AMP + H2O => Adenosine + phosphate  (cytosol)
   Genes: WEK_RS01780 or WEK_RS20320

58. Adenosine Kinase, EC 2.7.1.20, 2.7.1.74
   Adenosine + ATP => ADP + AMP + H+  (cytosol)
   Genes: WP_001269513.1 or WEK_RS22350

59. 5-Nucleotidase (dGMP), EC 3.1.3.5, 3.1.3.89
   dGMP + H2O => Deoxyguanosine + phosphate  (cytosol)
   Genes: WEK_RS01780 or WEK_RS20320

60. 3, 5-Cyclic-Nucleotide Phosphodiesterase, EC 3.1.4.17, 3.1.4.35
   3,5-cyclic GMP(1-) + H2O => GMP + H+  (cytosol)
   Genes: WEK_RS06350

61. Guanylate Kinase (GMP:ATP), EC 2.7.4.8
   ATP + GMP <=> ADP + GDP  (cytosol)
   Genes: (WP_001295237.1 or WEK_RS03250 or WEK_RS01075) or (WEK_RS01075 or WP_001295237.1 or WEK_RS03250)

62. guanylate kinase (GMPdATP), EC 2.7.4.8
   dATP + GMP <=> dADP + GDP  (cytosol)
   Genes: WEK_RS01075 or WP_001295237.1 or WEK_RS03250

63. adenylate kinase (dATP)
   AMP + dATP <=> ADP + dADP  (cytosol)
   Genes: 1169345.3.801_17.peg

64. Nucleoside-Diphosphate Kinase (ATP:dADP), EC 2.7.4.6
   ATP + dADP <=> ADP + dATP  (cytosol)
   Genes: WEK_RS09465 or WP_000963837.1

65. ATP:AMP Phosphotransferase Ec:2.7.4.11
   ATP + dAMP(2-) <=> ADP + dADP  (cytosol)
   Genes: WP_001220233.1 or WEK_RS20350

66. GMP Reductase, EC 1.7.1.7
   GMP + 2 H+ + NADPH => IMP + NADP+ + Ammonium  (cytosol)
   Genes: 1169345.3.378.peg

67. Adenylosuccinate Synthase, EC 6.3.4.4
   L-aspartate + GTP + IMP => N6-(1,2-Dicarboxyethyl)-AMP + GDP + 2 H+ + phosphate  (cytosol)
   Genes: 1169345.3.4948.peg

68. IMP Dehydrogenase, EC 1.1.1.205
   H2O + IMP + NAD+ => H+ + NADH + Xanthosine 5-phosphate  (cytosol)
   Genes: 1169345.3.3058_19.peg

69. GMP Synthase, EC 6.3.5.2
   ATP + L-glutamine + H2O + Xanthosine 5-phosphate => AMP + L-glutamate + GMP + 2 H+ + Diphosphate  (cytosol)
   Genes: 1169345.3.3059_17.peg

70. 5-Nucleotidase (GMP), EC 3.1.3.5
   GMP + H2O => Guanosine + phosphate  (cytosol)
   Genes: WEK_RS20320 or WEK_RS01780

71. Guanosine ribohydrolase, EC 3.2.2.1
   Guanosine + H2O => Guanine + D-ribose  (cytosol)
   Genes: WEK_RS11130 or WEK_RS22700

72. guanosine kinase, EC 2.7.1.73
   ATP + Guanosine => ADP + GMP + H+  (cytosol)
   Genes: WEK_RS20335

73. Guanosine Aminohydrolase, EC 3.5.4.15
   Guanosine + H2O + H+ <=> Ammonium + xanthosine  (cytosol)
   Genes: WEK_RS11770

74. Xanthosine hydrolase, EC 3.2.2.8
   H2O + xanthosine => D-ribose + Xanthine  (cytosol)
   Genes: WEK_RS11130 or WEK_RS22700

75. 5-Nucleotidase (XMP), EC 3.1.3.5
   H2O + Xanthosine 5-phosphate => phosphate + xanthosine  (cytosol)
   Genes: WEK_RS01780 or WEK_RS20320

76. Ribonucleoside-Diphosphate Reductase (ADP), EC 1.17.4.1
   ADP + Reduced thioredoxin => dADP + H2O + Oxidized thioredoxin  (cytosol)
   Genes: WEK_RS10770 or (WEK_RS08725 and WEK_RS08715 and WEK_RS08720) or WEK_RS10775

77. Ribonucleoside-Diphosphate Reductase (GDP), EC 1.17.4.1
   GDP + Reduced thioredoxin => dGDP + H2O + Oxidized thioredoxin  (cytosol)
   Genes: WEK_RS10770 or (WEK_RS08725 and WEK_RS08715 and WEK_RS08720) or WEK_RS10775

78. Ribonucleoside-Diphosphate Reductase (UDP), EC 1.17.4.1
   Reduced thioredoxin + UDP => dUDP + H2O + Oxidized thioredoxin  (cytosol)
   Genes: WEK_RS10770 or (WEK_RS08725 and WEK_RS08715 and WEK_RS08720) or WEK_RS10775

79. ribonucleoside-triphosphate reductase (ATP), EC 1.17.4.2
   ATP + Reduced thioredoxin => dATP + H2O + Oxidized thioredoxin  (cytosol)
   Genes: WEK_RS00365

80. ribonucleoside-triphosphate reductase (GTP), EC 1.17.4.2
   GTP + Reduced thioredoxin => dGTP + H2O + Oxidized thioredoxin  (cytosol)
   Genes: WEK_RS00365

81. Sulfate Adenylyltransferase, EC 2.7.7.4
   ATP + H+ + sulfate => 5-adenylyl sulfate(2-) + Diphosphate  (cytosol)
   Genes: 1169345.3.3309_9.peg or 1169345.3.3310_10.peg

82. Adenylyl-Sulfate Kinase, EC 2.7.1.25
   5-adenylyl sulfate(2-) + ATP => ADP + H+ + Phosphoadenosine phosphosulfate  (cytosol)
   Genes: 1169345.3.3308.peg

83. Thymidine Kinase (ATP:Thymidine), EC 2.7.1.145, 2.7.1.21
   ATP + Thymidine => ADP + dTMP + H+  (cytosol)
   Genes: (WP_000068076.1 or WEK_RS15720) or WP_001173673.1

84. UMP Kinase, EC 2.7.4.14, 2.7.4.22, 2.7.4.4
   ATP + UMP <=> ADP + UDP  (cytosol)
   Genes: (WEK_RS20350 or WP_001220233.1) or (WEK_RS03250 or WP_001295237.1 or WEK_RS01075)

85. ITPcytidine 5-phosphotransferase, EC 2.7.4.14
   Cytidine + ITP(3-) => CMP + H+ + IDP(3-)  (cytosol)
   Genes: (WP_000125016.1 or WEK_RS17765) or (WP_000808352.1 or WEK_RS08090)

86. Nucleoside-Diphosphate Kinase (ATP:IDP), EC 2.7.4.6
   ATP + IDP(3-) <=> ADP + ITP(3-)  (cytosol)
   Genes: WEK_RS09465 or WP_000963837.1

Genes: WEK_RS00465, WP_001065715.1, WEK_RS03105, 1169345.3.801_17.peg, WEK_RS20350, WP_001220233.1, WP_000281696.1, WEK_RS02440, WEK_RS06255, WP_001269513.1, WEK_RS22350, WEK_RS06340, WP_000917117.1, 1169345.3.3308.peg, 1169345.3.4948.peg, WP_001060231.1, WEK_RS12220, WEK_RS22605, WEK_RS00460, WEK_RS06350, WEK_RS08195, WEK_RS05685, WP_000207680.1, WEK_RS11590, WP_001295424.1, WEK_RS08090, WP_000808352.1, WP_000125016.1, WEK_RS17765, WP_000567490.1, WEK_RS13970, WEK_RS11595, WP_001234777.1, WP_001295237.1, WEK_RS03250, WEK_RS01075, WEK_RS16930, WP_001257002.1, WEK_RS15720, WP_000068076.1, WP_001173673.1, WEK_RS22955, WP_000224877.1, 1169345.3.378.peg, 1169345.3.3059_17.peg, WEK_RS11130, WEK_RS22700, WEK_RS20335, WEK_RS02580, WP_001309088.1, WEK_RS21275, WEK_RS07720, WEK_RS07715, WEK_RS07710, 1169345.3.3058_19.peg, WEK_RS09465, WP_000963837.1, 1169345.3.3074_16.peg, WEK_RS01780, WEK_RS20320, WP_000057068.1, WEK_RS03240, WEK_RS08185, WEK_RS10770, WEK_RS08725, WEK_RS08715, WEK_RS08720, WEK_RS10775, WEK_RS00365, 1169345.3.3309_9.peg, 1169345.3.3310_10.peg, 1169345.3.3395_20.peg, WEK_RS11770

Subsystem: Nucleotide interconversion